Nitrotoluene degradation in Caecibacter massiliensis == Megasphaera hexanoica (metagenomic species pangenome msp_0659)
Subsystem of Gut microbiome atlas model msp_0659, a genome-scale metabolic model of Caecibacter massiliensis == Megasphaera hexanoica (metagenomic species pangenome msp_0659). It holds 3 reactions.
The model file names no subsystems; reactions are grouped by the subsystem or pathway that their identifiers have in BiGG, VMH, KEGG or MetaCyc, so a group may be only a fragment of its pathway.

- 2 NADPH + 2 H+ + Trinitrotoluene -> H2O + 2 NADP + 4-Hydroxylamino-2,6-dinitrotoluene in the cytosol. rxn07804 (EC 1.-.-.-), no gene assigned.
- 2 NADH + 2 H+ + Trinitrotoluene -> H2O + 2 NAD + 4-Hydroxylamino-2,6-dinitrotoluene in the cytosol. rxn07807 (EC 1.-.-.-), no gene assigned.
- 2 NADH + 2 H+ + Trinitrotoluene <-> H2O + 2 NAD + 2-Hydroxylamino-4,6-dinitrotoluene in the cytosol. rxn07832 (EC 1.-.-.-), no gene assigned.